Oxidative phosphorylation in Saccharomyces cerevisiae S288C
Subsystem of iFF708 (TelmaAfonso/DeYeast), a genome-scale metabolic model of Saccharomyces cerevisiae S288C. It holds 19 reactions and 16 genes.

1. Inorganic pyrophosphatase (IPP1), EC 3.6.1.1
   diphosphate_H4O7P2 => 2 phosphate_H3O4P  (cytosol)
   Genes: IPP1

2. Inorganic pyrophosphatase, mitochondrial (PPA2), EC 3.6.1.1
   diphosphate_H4O7P2 => 2 phosphate_H3O4P  (mitochondrion)
   Genes: PPA2

3. ATP synthase subunit alpha, mitochondrial (ATP1)
   ADP_C10H15N5O10P2 + phosphate_H3O4P => ATP_C10H16N5O13P3 + 3 H(+)  (mitochondrion)
   Genes: ATP1

4. Formate dehydrogenase (U2_), EC 1.2.2.1
   ubiquinone-9_C54H82O4 [mitochondrion] + formate_CH2O2 [cytosol] => 2 H(+) [extracellular space] + ubiquinols_C14H20O4 [mitochondrion] + CO2_CO2 [cytosol]

5. Fumarate hydratase, mitochondrial (FUM1_2), EC 4.2.1.2
   fumarate_C4H4O4 <=> malate_C4H6O5  (cytosol)
   Genes: FUM1

6. Malate dehydrogenase, peroxisomal (MDH3), EC 1.1.1.37
   malate_C4H6O5 + NAD(+)_C21H27N7O14P2 <=> NADH_C21H29N7O14P2 + oxaloacetate_C4H4O5  (cytosol)
   Genes: MDH3

7. Malate dehydrogenase, cytoplasmic (MDH2), EC 1.1.1.37
   malate_C4H6O5 + NAD(+)_C21H27N7O14P2 <=> NADH_C21H29N7O14P2 + oxaloacetate_C4H4O5  (cytosol)
   Genes: MDH2

8. External NADH-ubiquinone oxidoreductase 1, mitochondrial (NDE1), EC 1.6.5.3
   NADH_C21H29N7O14P2 [cytosol] + ubiquinone-9_C54H82O4 [mitochondrion] => NAD(+)_C21H27N7O14P2 [cytosol] + ubiquinols_C14H20O4 [mitochondrion]
   Genes: NDE1

9. External NADH-ubiquinone oxidoreductase 2, mitochondrial (NDE2), EC 1.6.5.3
   NADH_C21H29N7O14P2 [cytosol] + ubiquinone-9_C54H82O4 [mitochondrion] => NAD(+)_C21H27N7O14P2 [cytosol] + ubiquinols_C14H20O4 [mitochondrion]
   Genes: NDE2

10. NADPH--cytochrome P450 reductase (NCP1), EC 1.6.2.4
   NADPH_C21H30N7O17P3 [cytosol] + 2 ferricytochrome c_C24H36N4O6S2 [mitochondrion] => 2 ferrocytochrome c_C6H12O6 [mitochondrion] + NADP(+)_C21H28N7O17P3 [cytosol]
   Genes: NCP1

11. Cytochrome c oxidase subunit 1 (COX1), EC 1.9.3.1
   4 ferrocytochrome c_C6H12O6 + oxygen + 6 H(+) => 4 ferricytochrome c_C24H36N4O6S2  (mitochondrion)
   Genes: COX1

12. Cytochrome b-c1 complex subunit Rieske, mitochondrial (RIP1), EC 1.10.2.2
   2 ferricytochrome c_C24H36N4O6S2 + ubiquinols_C14H20O4 + 1.5 H(+) => ubiquinone-9_C54H82O4 + 2 ferrocytochrome c_C6H12O6  (mitochondrion)
   Genes: RIP1

13. Malate dehydrogenase, mitochondrial (MDH1), EC 1.1.1.37
   malate_C4H6O5 + NAD(+)_C21H27N7O14P2 <=> NADH_C21H29N7O14P2 + oxaloacetate_C4H4O5  (mitochondrion)
   Genes: MDH1

14. NADH-ubiquinone oxidoreductase, mitochondrial (NDI1), EC 1.6.5.3
   NADH_C21H29N7O14P2 + ubiquinone-9_C54H82O4 => ubiquinols_C14H20O4 + NAD(+)_C21H27N7O14P2  (mitochondrion)
   Genes: NDI1

15. Fumarate reductase (YEL047C), EC 1.3.1.6
   fumarate_C4H4O4 [cytosol] + FADH2_C27H35N9O15P2 [mitochondrion] => FAD_C27H33N9O15P2 [mitochondrion] + succinate_C4H6O4 [cytosol]
   Genes: FRD1

16. Succinate dehydrogenase [ubiquinone] cytochrome b subunit, mitochondrial (SDH3_1), EC 1.3.5.1
   FAD_C27H33N9O15P2 + succinate_C4H6O4 <=> fumarate_C4H4O4 + FADH2_C27H35N9O15P2  (mitochondrion)
   Genes: SDH3

17. Succinate dehydrogenase [ubiquinone] cytochrome b subunit, mitochondrial (SDH3_2), EC 1.3.5.1
   ubiquinone-9_C54H82O4 + FADH2_C27H35N9O15P2 <=> FAD_C27H33N9O15P2 + ubiquinols_C14H20O4  (mitochondrion)
   Genes: SDH3

18. Fumarate reductase (OSM1)
   fumarate_C4H4O4 + FADH2_C27H35N9O15P2 => FAD_C27H33N9O15P2 + succinate_C4H6O4  (mitochondrion)
   Genes: OSM1

19. Fumarate hydratase, mitochondrial (FUM1_1), EC 4.2.1.2
   fumarate_C4H4O4 <=> malate_C4H6O5  (mitochondrion)
   Genes: FUM1

Genes: NCP1, MDH1, MDH3, ATP1, MDH2, COX1, IPP1, PPA2, RIP1, FRD1, SDH3, NDE1, NDE2, FUM1, OSM1, NDI1